iRM588 (opencobra/m_model_collection): Nucleotide Salvage Pathway
Organism: Geobacter sulfurreducens PCA
27 reactions and 14 genes.
The model file names no subsystems; reactions are grouped by the subsystem or pathway that their identifiers have in BiGG, VMH, KEGG or MetaCyc, so a group may be only a fragment of its pathway.

- atp + amp ⇌ 2 adp in the cytoplasm. Adenylate kinase (EC 2.7.4.3), encoded by GSU2836.
- atp + adn → h + adp + amp in the cytoplasm. Adenosine kinase (EC 2.7.1.20, 2.7.1.74), no gene assigned.
- prpp + ade → ppi + amp in the cytoplasm. Adenine phosphoribosyltransferase (EC 2.4.2.7, 2.4.2.8), encoded by GSU1526.
- atp + cmp ⇌ cdp + adp in the cytoplasm. Cytidylate kinase (CMP) (EC 2.7.4.14, 2.7.4.25), encoded by GSU2605.
- cdp + atp ⇌ ctp + adp in the cytoplasm. Nucleoside-diphosphate kinase (ATP:CDP) (EC 2.7.4.6), encoded by GSU1110.
- cdp + trdrd → h2o + dcdp + trdox in the cytoplasm. Ribonucleoside-diphosphate reductase (CDP) (EC 1.17.4.1), encoded by GSU1532 or GSU1871 or GSU2157.
- atp + dcmp ⇌ dcdp + adp in the cytoplasm. Cytidylate kinase (dCMP) (EC 2.7.4.13, 2.7.4.14, 2.7.4.25), encoded by GSU2605.
- dcdp + atp ⇌ dctp + adp in the cytoplasm. Nucleoside-diphosphate kinase (ATP:dCDP) (EC 2.7.4.6), encoded by GSU1110.
- damp + atp ⇌ adp + dadp in the cytoplasm. Deoxyadenylate kinase (EC 2.7.4.11, 2.7.4.13, 2.7.4.3), encoded by GSU2836.
- atp + dadp ⇌ adp + datp in the cytoplasm. Nucleoside-diphosphate kinase (ATP:dADP) (EC 2.7.4.6), encoded by GSU1110.
- dgmp + atp ⇌ adp + dgdp in the cytoplasm. Deoxyguanylate kinase (dGMP:ATP) (EC 2.7.4.12, 2.7.4.13, 2.7.4.8), encoded by GSU2238.
- atp + dgdp ⇌ adp + dgtp in the cytoplasm. Nucleoside-diphosphate kinase (ATP:dGDP) (EC 2.7.4.6), encoded by GSU1110.
- gua + prpp → ppi + gmp in the cytoplasm. Guanine phosphoribosyltransferase (EC 2.4.2.22, 2.4.2.7, 2.4.2.8), encoded by GSU1526.
- gmp + atp ⇌ adp + gdp in the cytoplasm. Guanylate kinase (GMP:ATP) (EC 2.7.4.8), encoded by GSU2238.
- prpp + hxan → ppi + imp in the cytoplasm. Hypoxanthine phosphoribosyltransferase (Hypoxanthine) (EC 2.4.2.8), encoded by GSU1017.
- atp + gdp ⇌ adp + gtp in the cytoplasm. Nucleoside-diphosphate kinase (ATP:GDP) (EC 2.7.4.6), encoded by GSU1110.
- udp + atp ⇌ utp + adp in the cytoplasm. Nucleoside-diphosphate kinase (ATP:UDP) (EC 2.7.4.6), encoded by GSU1110.
- trdrd + adp → h2o + trdox + dadp in the cytoplasm. Ribonucleoside-diphosphate reductase (ADP) (EC 1.17.4.1), encoded by GSU1532 or GSU1871 or GSU2157.
- trdrd + gdp → h2o + trdox + dgdp in the cytoplasm. Ribonucleoside-diphosphate reductase (GDP) (EC 1.17.4.1), encoded by GSU1532 or GSU1871 or GSU2157.
- udp + trdrd → h2o + dudp + trdox in the cytoplasm. Ribonucleoside-diphosphate reductase (UDP) (EC 1.17.4.1), encoded by GSU1532 or GSU1871 or GSU2157.
- dudp + atp ⇌ dutp + adp in the cytoplasm. Nucleoside-diphosphate kinase (ATP:dUDP) (EC 2.7.4.6), encoded by GSU1110.
- h2o + dutp → dump + ppi + h in the cytoplasm. DUTP diphosphatase (EC 3.6.1.-, 3.6.1.23, 3.6.1.9), encoded by GSU1595.
- dump + mlthf → dtmp + dhf in the cytoplasm. Thymidylate synthase (EC 2.1.1.45), encoded by GSU3106.
- atp + dtmp ⇌ dtdp + adp in the cytoplasm. DTMP kinase (EC 2.7.4.12, 2.7.4.13, 2.7.4.9), encoded by GSU3301 or GSU2229.
- dtdp + atp ⇌ dttp + adp in the cytoplasm. Nucleoside-diphosphate kinase (ATP:dTDP) (EC 2.7.4.6), encoded by GSU1110.
- thymd + atp → h + adp + dtmp in the cytoplasm. Thymidine kinase (ATP:thymidine) (EC 2.7.1.145, 2.7.1.21), encoded by GSU3301 or GSU2229.
- prpp + ura → ppi + ump in the cytoplasm. Uracil phosphoribosyltransferase (EC 2.4.2.9), encoded by GSU0933.

Genes: GSU2836, GSU1526, GSU2605, GSU2238, GSU3301, GSU2229, GSU1595, GSU1017, GSU1110, GSU1532, GSU1871, GSU2157, GSU3106, GSU0933